Terpenoid backbone biosynthesis in Flavisolibacter ginsengisoli
Subsystem of 462367.0 (lanl/friendlyNets), a genome-scale metabolic model of Flavisolibacter ginsengisoli. It holds 13 reactions and 7 genes.
The model file names no subsystems; reactions are grouped by the subsystem or pathway that their identifiers have in BiGG, VMH, KEGG or MetaCyc, so a group may be only a fragment of its pathway.

- 2-C-methyl-D-erythritol4-phosphate + NADP ⇌ NADPH + H+ + 1-deoxy-D-xylulose5-phosphate in the cytosol. 1-Deoxy-D-xylulose-5-phosphate isomeroreductase (EC 1.1.1.267), encoded by SHE50357.1.
- CTP + 2-C-methyl-D-erythritol4-phosphate → PPi + 4--cytidine5-diphospho-2-C-methyl-D-erythritol in the cytosol. CTP: 2-C-Methyl-D-erythritol 4-phosphate cytidylyltransferase (EC 2.7.7.60), encoded by SHF71069.1.
- 4--cytidine5-diphospho-2-C-methyl-D-erythritol + ATP → ADP + H+ + 2-phospho-4--cytidine5-diphospho-2-C-methyl-D-erythritol in the cytosol. ATP:4-(Cytidine 5'-diphospho)-2-C-methyl-D-erythritol 2-phosphotransferase (EC 2.7.1.148), encoded by SHF47405.1.
- 2-phospho-4--cytidine5-diphospho-2-C-methyl-D-erythritol ⇌ 2-C-methyl-D-erythritol2-4-cyclodiphosphate + CMP in the cytosol. 2-Phospho-4-(cytidine 5'-diphospho)-2-C-methyl-D-erythritol CMP-lyase (cyclizing) (EC 4.6.1.12), encoded by SHF35016.1.
- 2 H+ + 2-C-methyl-D-erythritol2-4-cyclodiphosphate + 2 Reducedferredoxin → H2O + 1-Hydroxy-2-methyl-2-butenyl 4-diphosphate + 2 Oxidizedferredoxin in the cytosol. (E)-4-hydroxy-3-methylbut-2-en-1-yl-diphosphate:oxidized ferredoxinoxidoreductase (hydrating) (EC 1.17.7.1), no gene assigned.
- 1-Hydroxy-2-methyl-2-butenyl 4-diphosphate + NADH + H+ → H2O + NAD + DMAPP in the cytosol. 1-hydroxy-2-methyl-2-(E)-butenyl 4-diphosphate reductase (dmpp) (EC 1.17.1.2), encoded by SHF41613.1.
- Isopentenyldiphosphate ⇌ DMAPP in the cytosol. Isopentenyl-diphosphate delta3-delta2-isomerase (EC 5.3.3.2), encoded by SHE68712.1.
- Isopentenyldiphosphate + DMAPP → Geranyldiphosphate + PPi + H+ in the cytosol. Dimethylallyl-diphosphate:isopentenyl-diphosphate (EC 2.5.1.1), no gene assigned.
- Isopentenyldiphosphate + Geranyldiphosphate → PPi + H+ + Farnesyldiphosphate in the cytosol. Geranyl-diphosphate:isopentenyl-diphosphate geranyltrans-transferase (EC 2.5.1.10), no gene assigned.
- Isopentenyldiphosphate + Farnesyldiphosphate → Geranylgeranyl diphosphate + PPi + H+ in the cytosol. trans,trans-Farnesyl-diphosphate:isopentenyl-diphosphate farnesyltranstransferase (EC 2.5.1.29), encoded by SHF08520.1.
- 4 Isopentenyldiphosphate + Farnesyldiphosphate → 4 PPi + 4 H+ + all-trans-Heptaprenyl diphosphate in the cytosol. (2E,6E)-farnesyl-diphosphate:isopentenyl-diphosphate farnesyltranstransferase (adding 4 isopentenyl units) (EC 2.5.1.30), no gene assigned.
- NADPH + H+ + 1-Hydroxy-2-methyl-2-butenyl 4-diphosphate → H2O + NADP + Isopentenyldiphosphate in the cytosol. isopentenyl-diphosphate:NAD(P)+ oxidoreductase (EC 1.17.1.2), encoded by SHF41613.1.
- 7 Isopentenyldiphosphate + trans,trans,cis-Geranylgeranyl diphosphate → 7 PPi + 7 H+ + Bactoprenyl diphosphate in the cytosol. (2E,6E)-farnesyl-diphosphate:isopentenyl-diphosphate cistransferase (adding 8 isopentenyl units) (EC 2.5.1.31), no gene assigned.